Path2Models BMID000000140958: Carbon fixation in photosynthetic organisms
Organism: Staphylothermus hellenicus (strain DSM 12710 / JCM 10830 / BK20S6-10-b1 / P8)
11 reactions and 14 genes.
The model assigns no subsystems; reactions are grouped by the KEGG pathway of their KEGG reaction, so a group may be only a fragment of its pathway. Arrows are two-way because the pipeline did not curate directions.

1. D-fructose-1,6-bisphosphate D-glyceraldehyde-3-phosphate-lyase (glycerone-phosphate-forming) (MNXR2184_i), EC 4.1.2.13
   D-fructofuranose 1,6-bisphosphate(4-) <=> D-glyceraldehyde 3-phosphate + glycerone phosphate  (intracellular)
   Genes: fba [Shell_0808] or fbp [Shell_1565] or MetaCyc_GC4A_826_MONOMER

2. D-glyceraldehyde-3-phosphate aldose-ketose-isomerase (MNXR5115_i), EC 5.3.1.1
   glycerone phosphate <=> D-glyceraldehyde 3-phosphate  (intracellular)
   Genes: tpiA [Shell_1566] or MetaCyc_GC4A_1608_MONOMER

3. D-glyceraldehyde-3-phosphate:NAD+ oxidoreductase (phosphorylating) (MNXR2549_i), EC 1.2.1.12, 1.2.1.13, 1.2.1.59
   H(+) + NADH(2-) + 3-phosphonato-D-glyceroyl phosphate(4-) <=> D-glyceraldehyde 3-phosphate + NAD(+) + phosphate  (intracellular)
   Genes: SHELL_RS02860 [Shell_0576]

4. D-glyceraldehyde-3-phosphate:NADP+ oxidoreductase (phosphorylating) (MNXR2550_i), EC 1.2.1.13, 1.2.1.59
   H(+) + 3-phosphonato-D-glyceroyl phosphate(4-) + NADPH <=> NADP(+) + D-glyceraldehyde 3-phosphate + phosphate  (intracellular)
   Genes: SHELL_RS02860 [Shell_0576] or MetaCyc_GC4A_594_MONOMER

5. Sedoheptulose 1,7-bisphosphate D-glyceraldehyde-3-phosphate-lyase (MNXR2186_i), EC 4.1.2.-, 4.1.2.13
   D-erythrose 4-phosphate(2-) + glycerone phosphate <=> sedoheptulose 1,7-bisphosphate(4-)  (intracellular)
   Genes: fba [Shell_0808] or fbp [Shell_1565]

6. D-Fructose-1,6-bisphosphate 1-phosphohydrolase (MNXR39683_i), EC 3.1.3.11
   H2O + D-fructofuranose 1,6-bisphosphate(4-) <=> beta-D-fructofuranose 6-phosphate(2-) + phosphate  (intracellular)
   Genes: fbp [Shell_1565]

7. ATP:3-phospho-D-glycerate 1-phosphotransferase (MNXR4189_i), EC 2.7.2.3
   3-phosphonato-D-glyceroyl phosphate(4-) + ADP <=> 3-phospho-D-glycerate + ATP  (intracellular)
   Genes: SHELL_RS02865 [Shell_0577] or MetaCyc_GC4A_595_MONOMER

8. 3-phospho-D-glycerate carboxy-lyase (dimerizing; D-ribulose-1,5-bisphosphate-forming) (MNXR4589_i), EC 4.1.1.39
   2 H(+) + 2 3-phospho-D-glycerate <=> D-ribulose 1,5-bisphosphate(4-) + CO(2) + H2O  (intracellular)
   Genes: rbcL [Shell_1412] or MetaCyc_GC4A_1449_MONOMER

9. D-ribose-5-phosphate aldose-ketose-isomerase (MNXR55894_i), EC 5.3.1.20, 5.3.1.6
   D-ribulose 5-phosphate(2-) <=> D-ribose 5-phosphate  (intracellular)
   Genes: rpiA [Shell_1471] or MetaCyc_GC4A_1509_MONOMER

10. L-Aspartate:2-oxoglutarate aminotransferase (MNXR32641_i), EC 2.6.1.1
   oxaloacetate + L-glutamate <=> 2-oxoglutarate + L-aspartate(1-)  (intracellular)
   Genes: SHELL_RS02685 [Shell_0539]

11. L-Alanine:2-oxoglutarate aminotransferase (MNXR32635_i), EC 2.6.1.2
   pyruvate + L-glutamate <=> 2-oxoglutarate + L-alanine zwitterion  (intracellular)
   Genes: SHELL_RS02685 [Shell_0539]

Genes: fba, fbp, MetaCyc_GC4A_826_MONOMER, tpiA, MetaCyc_GC4A_1608_MONOMER, SHELL_RS02865, MetaCyc_GC4A_595_MONOMER, SHELL_RS02860, MetaCyc_GC4A_594_MONOMER, rpiA, MetaCyc_GC4A_1509_MONOMER, SHELL_RS02685, rbcL, MetaCyc_GC4A_1449_MONOMER